Terpenoid biosynthesis in Thermotoga maritima MSB8
Subsystem of Result_T_maritima_iTZ479 (ankueken/SCC), a genome-scale metabolic model of Thermotoga maritima MSB8. It holds 11 reactions and 9 genes.

reaction | equation | compartment | EC | gene rule | PMID
1-deoxy-D-xylulose 5-phosphate synthase | Glyceraldehyde 3-phosphate + H+ + Pyruvate => CO2 + 1-deoxy-D-xylulose 5-phosphate | cytosol | 2.2.1.7 | TM_1770 | -
1-deoxy-D-xylulose-5-phosphate reductoisomerase | 1-deoxy-D-xylulose 5-phosphate + H+ + NADPH <=> 2-C-methyl-D-erythritol 4-phosphate + NADP+ | cytosol | - | TM_0889 | -
2-C-methyl-D-erythritol 4-phosphate cytidylyltransferase | 2-C-methyl-D-erythritol 4-phosphate + CTP + H+ => 4-(cytidine 5'-diphospho)-2-C-methyl-D-erythritol + Diphosphate | cytosol | 2.7.7.60 | TM_1393 | -
4-(cytidine 5'-diphospho)-2-C-methyl-D-erythritol kinase | 4-(cytidine 5'-diphospho)-2-C-methyl-D-erythritol + ATP => 2-phospho-4-(cytidine 5'-diphospho)-2-C-methyl-D-erythritol + ADP + H+ | cytosol | 2.7.1.148 | TM_1383 | -
2-C-methyl-D-erythritol 2,4-cyclodiphosphate synthase | 2-phospho-4-(cytidine 5'-diphospho)-2-C-methyl-D-erythritol => 2-C-methyl-D-erythritol 2,4-cyclodiphosphate + CMP | cytosol | 4.6.1.12 | TM_0647 | -
2C-methyl-D-erythritol 2,4 cyclodiphosphate dehydratase | 2-C-methyl-D-erythritol 2,4-cyclodiphosphate + NADH => 1-hydroxy-2-methyl-2-(E)-butenyl 4-diphosphate + H2O + NAD+ | cytosol | - | TM_0891 | -
1-hydroxy-2-methyl-2-(E)-butenyl 4-diphosphate reductase (ipdp) | H+ + 1-hydroxy-2-methyl-2-(E)-butenyl 4-diphosphate + NADH => H2O + Isopentenyl diphosphate + NAD+ | cytosol | 1.17.1.2 | TM_1444 | -
dimethylallyltranstransferase | Dimethylallyl diphosphate + Isopentenyl diphosphate => Geranyl diphosphate + Diphosphate | cytosol | 2.5.1.1 | TM_0161 | -
geranyltranstransferase | Geranyl diphosphate + Isopentenyl diphosphate => Farnesyl diphosphate + Diphosphate | cytosol | 2.5.1.10 | TM_0161 | -
Octaprenyl pyrophosphate synthase | Farnesyl diphosphate + 5 Isopentenyl diphosphate => all-trans-Octaprenyl diphosphate + 5 Diphosphate | cytosol | 2.5.1.90 | TM_1535 | -
isopentenyl-diphosphate D-isomerase | Isopentenyl diphosphate <=> Dimethylallyl diphosphate | cytosol | 5.3.3.2 | - | -

Genes: TM_1383, TM_0161, TM_0889, TM_1770, TM_1444, TM_0891, TM_0647, TM_1393, TM_1535